One subsystem of SRR22360838_bin.1 (ParkinsonLab/Chicken_microbiome), a genome-scale metabolic model of an organism or community that the file does not name: 4 reactions and 1 gene.

1. Ethanol:NADP+ oxidoreductase, EC 1.1.1.2
   NADP + Ethanol <-> H+ + NADPH + Acetaldehyde  (cytosol)
   Genes: k141_8569_7168_6092

2. Glycerol:NADP+ oxidoreductase, EC 1.1.1.21, 1.1.1.139
   NADP + Glycerol <-> H+ + NADPH + D-Glyceraldehyde  (cytosol)
   Genes: k141_8569_7168_6092

3. indole-3-ethanol:NADP+ oxidoreductase, EC 1.1.1.2
   NADP + Tryptophol <-> H+ + NADPH + Indoleacetaldehyde  (cytosol)
   Genes: k141_8569_7168_6092

4. 6-Hydroxyhexanoate:NADP+ oxidoreductase, EC 1.1.1.2
   NADP + 6-Hydroxyhexanoate <-> H+ + NADPH + 6-Oxohexanoate  (cytosol)
   Genes: k141_8569_7168_6092

Subsystem: ethylene glycol biosynthesis (engineered)